One subsystem of Coproplasma_avistercoris_corn_gapFilled_adapted (ParkinsonLab/Chicken_microbiome), a genome-scale metabolic model of an organism or community that the file does not name: 4 reactions and 4 genes.

- Phosphoenolpyruvate + UDP-N-acetylglucosamine => Phosphate + UDP-N-acetylglucosamine enolpyruvate in the cytosol. Phosphoenolpyruvate:UDP-N-acetyl-D-glucosamine 1-carboxyvinyl-transferase (EC 2.5.1.7), encoded by k141_738_7228_8478.
- ATP + L-Alanine + UDP-MurNAc => H+ + ADP + Phosphate + UDP-N-acetylmuramoyl-L-alanine in the cytosol. UDP-N-acetylmuramate:L-alanine ligase (ADP-forming) (EC 6.3.2.8), encoded by k141_437_10498_9221.
- ATP + D-Glutamate + UDP-N-acetylmuramoyl-L-alanine => H+ + ADP + Phosphate + UDP-N-acetylmuramoyl-L-alanyl-D-glutamate in the cytosol. UDP-N-acetylmuramoyl-L-alanine:D-glutamate ligase(ADP-forming) (EC 6.3.2.9), encoded by k141_738_4682_5998.
- ATP + meso-2,6-Diaminopimelate + UDP-N-acetylmuramoyl-L-alanyl-D-glutamate => H+ + ADP + Phosphate + UDP-N-acetylmuramoyl-L-alanyl-D-gamma-glutamyl-meso-2-6-diaminopimelate in the cytosol. UDP-N-acetylmuramoyl-L-alanyl-D-glutamate:(L)-meso-2,6-diaminoheptanedioate gamma-ligase (ADP-forming) (EC 6.3.2.13), encoded by k141_738_2318_3694.

Subsystem: PEPTIDOGLYCANSYN-PWY2